indole-3-acetate biosynthesis IV (bacteria) in Enterobacter hormaechei
Subsystem of Enterobacter-Hormaechei (paromita98/RECONSTRUCTION-OF-GENOME-SCALE-METABOLIC-MODEL), a genome-scale metabolic model of Enterobacter hormaechei. It holds 7 reactions.

- H2O + Acetamide => NH3 + Acetate in the cytosol. Acetamide amidohydrolase (EC 3.5.1.4), no gene assigned.
- H2O + H+ + 2-Phenylacetamide => NH3 + PACT in the cytosol. 2-phenylacetamide amidohydrolase (EC 3.5.1.4), no gene assigned.
- H2O + Indole-3-acetamide => NH3 + Indoleacetate in the cytosol. Indole-3-acetamide amidohydrolase (EC 3.5.1.4), no gene assigned.
- H2O + 4-Guanidinobutanamide => NH3 + 4-Guanidinobutanoate in the cytosol. 4-Guanidinobutanamide amidohydrolase (EC 3.5.1.4), no gene assigned.
- H2O + Acrylamide => NH3 + Acrylate in the cytosol. AMID5 (EC 3.5.1.4), no gene assigned.
- H2O + Benzamide => NH3 + Benzoate in the cytosol. Acylamide aminohydrolase (EC 3.5.1.4), no gene assigned.
- H2O + Monocarboxylic acid amide => NH3 + Carboxylic acid in the cytosol. Monocarboxylic acid amide amidohydrolase (EC 3.5.1.4), no gene assigned.